AGORA2 Clostridium perfringens B str ATCC 3626: Sphingolipid metabolism
Organism: Clostridium perfringens B str ATCC 3626
6 reactions and 17 genes.

1. N-Acetyl-D-galactosaminyl-(N-acetylneuraminyl)-D-galactosyl-D-glucosylceramide Hydrolase (AGAGGCERH)
   N-Acetyl-D-galactosaminyl-1,4-beta-N-acetylneuraminyl-2,3-alpha-D- galactosyl-1,4-beta-D-glucosylceramide + H2O <=> N-acetylneuraminate + GA2  (cytosol)
   Genes: AC1_RS08800

2. (N-Acetylneuraminyl)-D-galactosyl-D-glucosylceramide hydrolase (DGALGCH)
   beta-D-Galactosyl-1,4-beta-D-glucosylceramide + N-acetylneuraminate <=> alpha-N-acetylneuraminosyl-(2->3)-beta-D-galactosyl-(1->4)-beta-D-glucosylceramide(1-) + H2O  (cytosol)
   Genes: AC1_RS08800

3. beta-D-Galactosyl-1,4-beta-D-glucosylceramide galactohydrolase (BGBGCGH)
   beta-D-Galactosyl-1,4-beta-D-glucosylceramide + H2O <=> D-Galactose + D-glucosyl-N-acylsphingosine  (cytosol)
   Genes: WP_003459031.1 or AC1_RS11915 or WP_003455753.1 or AC1_RS04740 or AC1_RS03315 or AC1_RS04910 or WP_003456582.1 or AC1_RS02990 or WP_042266237.1 or AC1_RS07865

4. beta-D-Galactosyl-1,4-beta-D-glucosylceramide galactohydrolase (BGSLGCGH)
   beta-D-Galactosyl-1,4-beta-D-glucosylceramide + H2O <=> beta D-Galactose + D-glucosyl-N-acylsphingosine  (cytosol)
   Genes: AC1_RS04910 or WP_042266237.1 or WP_003456582.1 or AC1_RS07865 or AC1_RS02990 or WP_003459031.1 or AC1_RS11915 or WP_003455753.1 or AC1_RS04740 or AC1_RS03315

5. Sphingomyelin Phosphodiesterase (HMR_0795), EC 3.1.4.12
   H2O + sphingomyelin betaine => choline phosphate(1-) + N-acylsphingosine + H+  (cytosol)
   Genes: AC1_RS00310 or AC1_RS07215 or WP_003454851.1 or AC1_RS00305 or I6G60_RS05585 [WP_003455028.1] or WP_003457402.1

6. Sialidase, Cytosol (Neu2) (NEU21)
   N-acetylneuraminosyl-D-galactosyl-N-acetyl-D-galactosaminyl-(N-acetylneuraminosyl)-D-galactosyl-D-glucosylceramide dianion + H2O => N-acetylneuraminate + ganglioside GM1  (cytosol)
   Genes: AC1_RS08800